Glycerophospholipid metabolism in Lactobacillus helveticus H10
Subsystem of Lactobacillus helveticus H10 (Tjmoutinho/Lactobacillus), a genome-scale metabolic model of Lactobacillus helveticus H10. It holds 9 reactions and 9 genes.
The model file names no subsystems; reactions are grouped by the subsystem or pathway that their identifiers have in BiGG, VMH, KEGG or MetaCyc, so a group may be only a fragment of its pathway.

1. sn-Glycero-3-phosphocholine glycerophosphohydrolase (rxn00758_c), EC 3.1.4.2, 3.1.4.46
   H2O + Glycerophosphocholine → H+ + Glycerol-3-phosphate + Choline  (cytosol)
   Genes: 767462_._3_._peg_._139 or 767462_._3_._peg_._1807 or 767462_._3_._peg_._456

2. sn-Glycerol-3-phosphate:NADP+ 2-oxidoreductase (rxn00612_c), EC 1.1.1.94
   NADP + Glycerol-3-phosphate ⇌ NADPH + H+ + Glycerone-phosphate  (cytosol)
   Genes: 767462_._3_._peg_._1617 or 767462_._3_._peg_._1617

3. sn-Glycerol-3-phosphate:NAD+ 2-oxidoreductase (rxn00611_c), EC 1.1.1.8, 1.1.1.94
   NAD + Glycerol-3-phosphate ⇌ NADH + H+ + Glycerone-phosphate  (cytosol)
   Genes: 767462_._3_._peg_._1617 or 767462_._3_._peg_._1617

4. Acyl-CoA:glycerone-phosphate O-acyltransferase (rxn05919_c), EC 2.3.1.42
   Glycerone-phosphate + Acyl-CoA ⇌ CoA + Acylglycerone phosphate  (cytosol)
   Genes: 767462_._3_._peg_._926

5. sn-Glycero-3-phosphoethanolamine glycerophosphohydrolase (rxn01073_c), EC 3.1.4.2, 3.1.4.46
   H2O + Glycerophosphoethanolamine ⇌ H+ + Glycerol-3-phosphate + Aminoethanol  (cytosol)
   Genes: 767462_._3_._peg_._139 or 767462_._3_._peg_._1807 or 767462_._3_._peg_._456

6. CTP:sn-glycerol-3-phosphate cytidylyltransferase (rxn00621_c), EC 2.7.7.39
   CTP + Glycerol-3-phosphate ⇌ PPi + CDPglycerol  (cytosol)
   Genes: 767462_._3_._peg_._1799

7. ethanolamine ammonia-lyase (acetaldehyde-forming) (rxn00539_c), EC 4.3.1.7
   Aminoethanol ⇌ NH3 + Acetaldehyde  (cytosol)
   Genes: 767462_._3_._peg_._2214

8. ATP:choline phosphotransferase (rxn00751_c), EC 2.7.1.32
   ATP + Choline ⇌ ADP + H+ + Phosphocholine  (cytosol)
   Genes: 767462_._3_._peg_._987

9. CTP:ethanolamine-phosphate cytidylyltransferase (rxn01479_c), EC 2.7.7.14
   CTP + Phosphoethanolamine ⇌ PPi + CDPethanolamine  (cytosol)
   Genes: 767462_._3_._peg_._631

Genes: 767462_._3_._peg_._2214, 767462_._3_._peg_._1617, 767462_._3_._peg_._139, 767462_._3_._peg_._1807, 767462_._3_._peg_._456, 767462_._3_._peg_._631, 767462_._3_._peg_._987, 767462_._3_._peg_._926, 767462_._3_._peg_._1799